One subsystem of The Consensus Genome-Scale Metabolic Model of Yeast (hongzhonglu/digital_cell_course), a genome-scale metabolic model of Saccharomyces cerevisiae S288C: 18 reactions and 9 genes.

reaction | equation | compartment | EC | gene rule | PMID
acetyl-CoA ACP transacylase | acetyl-CoA + ACP1 <=> acetyl-ACP + CoA | mitochondrion | - | ACP1 [YKL192C] | 15387819
acetyl-CoA carboxylase, reaction | acetyl-CoA + ATP + bicarbonate => ADP + H+ + malonyl-CoA + phosphate | cytoplasm | 6.3.4.14 | BPL1 [YDL141W] and ACC1 [YNR016C] | -
fatty-acyl-CoA synthase (n-C16:0CoA) | acetyl-CoA + 21 H+ + 7 malonyl-CoA + 14 NADPH => 7 CO2 + 7 CoA + 7 H2O + 14 NADP(+) + palmitoyl-CoA | cytoplasm | 2.3.1.86 | FAS1 [YKL182W] and FAS2 [YPL231W] | 22345606
fatty-acyl-CoA synthase (n-C18:0CoA) | acetyl-CoA + 24 H+ + 8 malonyl-CoA + 16 NADPH => 8 CO2 + 8 CoA + 8 H2O + 16 NADP(+) + stearoyl-CoA | cytoplasm | 2.3.1.86 | FAS1 [YKL182W] and FAS2 [YPL231W] | 22345606
fatty-acid--CoA ligase (dodecanoate), ER membrane | CoA + ATP + laurate <=> lauroyl-CoA + AMP + diphosphate | endoplasmic reticulum membrane | 6.2.1.3 | FAA1 [YOR317W] | 22345606
fatty-acid--CoA ligase (tetradecanoate), ER membrane | CoA + ATP + myristate <=> myristoyl-CoA + AMP + diphosphate | endoplasmic reticulum membrane | 6.2.1.3 | FAA4 [YMR246W] or FAA1 [YOR317W] | 22345606
fatty-acid--CoA ligase (hexadecanoate), ER membrane | CoA + ATP + palmitate <=> palmitoyl-CoA + AMP + diphosphate | endoplasmic reticulum membrane | 6.2.1.3 | FAA4 [YMR246W] or FAA1 [YOR317W] | 22345606
fatty-acid--CoA ligase (hexadecenoate), ER membrane | CoA + ATP + palmitoleate <=> palmitoleoyl-CoA(4-) + AMP + diphosphate | endoplasmic reticulum membrane | 6.2.1.3 | FAA4 [YMR246W] or FAA1 [YOR317W] | 22345606
fatty-acid--CoA ligase (octadecanoate), ER membrane | CoA + ATP + stearate <=> stearoyl-CoA + AMP + diphosphate | endoplasmic reticulum membrane | 6.2.1.3 | FAA4 [YMR246W] or FAA1 [YOR317W] | 22345606
fatty-acid--CoA ligase (octadecenoate), ER membrane | CoA + ATP + oleate <=> oleoyl-CoA + AMP + diphosphate | endoplasmic reticulum membrane | 6.2.1.3 | FAA4 [YMR246W] or FAA1 [YOR317W] | 22345606
fatty-acid--CoA ligase (dodecanoate), lipid particle | CoA + ATP + laurate <=> diphosphate + AMP + lauroyl-CoA | lipid particle | 6.2.1.3 | FAA1 [YOR317W] | 22345606
fatty-acid--CoA ligase (tetradecanoate), lipid particle | CoA + ATP + myristate <=> diphosphate + AMP + myristoyl-CoA | lipid particle | 6.2.1.3 | FAA4 [YMR246W] or FAA1 [YOR317W] | 22345606
fatty-acid--CoA ligase (hexadecanoate), lipid particle | CoA + ATP + palmitate <=> diphosphate + AMP + palmitoyl-CoA | lipid particle | 6.2.1.3 | FAA4 [YMR246W] or FAA1 [YOR317W] | 22345606
fatty-acid--CoA ligase (hexadecenoate), lipid particle | CoA + ATP + palmitoleate <=> diphosphate + AMP + palmitoleoyl-CoA(4-) | lipid particle | 6.2.1.3 | FAA4 [YMR246W] or FAA1 [YOR317W] | 22345606
fatty-acid--CoA ligase (octadecanoate), lipid particle | CoA + ATP + stearate <=> diphosphate + AMP + stearoyl-CoA | lipid particle | 6.2.1.3 | FAA4 [YMR246W] or FAA1 [YOR317W] | 22345606
fatty-acid--CoA ligase (octadecenoate), lipid particle | CoA + ATP + oleate <=> diphosphate + AMP + oleoyl-CoA | lipid particle | 6.2.1.3 | FAA4 [YMR246W] or FAA1 [YOR317W] | 22345606
fatty-acid--CoA ligase (octadecanoate), peroxisome | ATP + CoA + stearate <=> AMP + diphosphate + stearoyl-CoA | peroxisome | 6.2.1.3 | FAA2 [YER015W] | 22345606
long-chain-fatty-acid---CoA ligase | ATP + CoA + (9Z,12Z)-octadecadienoate => AMP + diphosphate + trans-2,cis-9-octadecadienoyl-CoA | cytoplasm | 6.2.1.3 | FAA1 [YOR317W] or FAA2 [YER015W] or FAA4 [YMR246W] or FAA3 [YIL009W] | -

Genes: ACP1, BPL1, ACC1, FAS1, FAS2, FAA1, FAA4, FAA2, FAA3

Subsystem: Fatty acid biosynthesis